AGORA2 Salmonella enterica subsp enterica serovar Newport str CVM 19447: Xenobiotics metabolism
Organism: Salmonella enterica subsp enterica serovar Newport str CVM 19447
48 reactions and 41 genes.

1. alcophosphamide:NAD+ oxidoreductase
   Aldophosphamide + H+ + NADH <-> Alcophosphamide + NAD+  (cytosol)
   Genes: WP_000645183.1 or SEEN447_RS29795 or SEEN447_RS25135 or WP_000864926.1 or WP_000152553.1 or SEEN447_RS28905

2. 2-carboxybenzaldehyde dehydrogenase
   H2O + NAD+ + o-Formylbenzoic acid <-> 2 H+ + NADH + Phthalate  (cytosol)
   Genes: SEEN447_RS43250 or WP_001289141.1 or WP_000799940.1

3. 2-Hydroxy-6-oxo-6-(2-carboxyphenyl)-hexa-2,4-dienoate hydrolase
   2-Hydroxy-6-oxo-6-(2-carboxyphenyl)-hexa-2,4-dienoate + H2O <-> H+ + 2-Oxopent-4-enoate + Phthalate  (cytosol)
   Genes: SEEN447_RS35025

4. 2-Hydroxy-6-oxo-(2-aminophenyl)-hexa-2,4-dienoate benzoylhydrolase
   2-Hydroxy-6-oxo-(2-aminophenyl)-hexa-2,4-dienoate + H2O <-> anthranilate + H+ + 2-Oxopent-4-enoate  (cytosol)
   Genes: SEEN447_RS35025

5. 2-Hydroxy-6-oxo-octa-2,4-dienoate acylhydrolase
   2-Hydroxy-6-oxo-octa-2,4-dienoate + H2O <-> H+ + 2-Oxopent-4-enoate + Propionate  (cytosol)
   Genes: SEEN447_RS35025

6. 2-chloro-2,5-dihydro-5-oxofuran-2-acetate lyase
   H+ + 2,3,5-Trichloro-cis,cis-muconate <-> Hydrochloric Acid + 2,5-Dichloro-carboxymethylenebut-2-en-4-olide  (cytosol)
   Genes: WP_001129708.1

7. 3-Chloro-cis,cis-muconate cycloisomerisation
   3-Chloro-cis,cis-muconate + H+ <-> Hydrochloric Acid + 4-Carboxymethylenebut-2-en-4-olide  (cytosol)
   Genes: WP_001129708.1

8. 2,5-Dichloro-cis,cis-muconate synthase
   Hydrochloric Acid + trans-2-Chlorodienelactone <-> 2,5-Dichloro-cis,cis-muconate + H+  (cytosol)
   Genes: WP_001129708.1

9. Dichloromethane chloride-lyase (chloride-hydrolysing)
   Dichloromethane + H2O <-> 2 Hydrochloric Acid + formaldehyde  (cytosol)
   Genes: WP_000281718.1 or SEEN447_RS31265 or SEEN447_RS44835

10. formaldehyde:NAD+ oxidoreductase (mycothiol-formylating)
   formaldehyde + Mycothiol + NAD+ <-> H+ + NADH + S-Formylmycothiol  (cytosol)
   Genes: WP_000799940.1 or WP_001289141.1 or SEEN447_RS43250

11. Cyclohexylamine:oxygen oxidoreductase (deaminating)
   Cyclohexylamine + H2O + O2 -> Cyclohexanone + Hydrogen peroxide + Ammonium  (cytosol)
   Genes: WP_000989165.1 or SEEN447_RS41675

12. cyclohexane-1,2-dione acylhydrolase (decyclizing)
   6-Oxohexanoate + H+ <-> Cyclohexan-1,2-dione + H2O  (cytosol)
   Genes: SEEN447_RS34295

13. Cyanohydrin benzaldehyde-lyase
   Cyanohydrin <-> hydrogen cyanide + Ketone  (cytosol)
   Genes: WP_001186140.1

14. cis-2-Chloro-4-carboxymethylenebut-2-en-1,4-olide cis-trans-isomerase
   cis-2-Chlorodienelactone <-> trans-2-Chlorodienelactone  (cytosol)
   Genes: SEEN447_RS34300

15. cis-3-Chloro-2-propene-1-ol:NAD+ oxidoreductase
   cis-3-Chloro-2-propene-1-ol + NAD+ <-> cis-3-Chloroallyl aldehyde + H+ + NADH  (cytosol)
   Genes: WP_000864926.1 or SEEN447_RS29795 or SEEN447_RS25135 or SEEN447_RS28905 or WP_000152553.1 or WP_000645183.1

16. Cephalosporin-C acetylhdrolase
   Cephalosporin C + H2O <-> Acetate + Deacetylcephalosporin C + H+  (cytosol)
   Genes: WP_000213959.1

17. 2,2-Dialkylglycine carboxylyase(amino-transferring)
   2,2-Dialkylglycine + 2 H+ + Pyruvate <-> L-alanine + CO2 + Dialkyl ketone  (cytosol)
   Genes: WP_000780209.1

18. Malonyl-CoA:3,4-dichloroaniline N-malonyltransferase
   3,4-Dichloroaniline + Malonyl-CoA <-> N-(3,4-Dichlorophenyl)-malonamate + CoA  (cytosol)
   Genes: WP_000200326.1 or SEEN447_RS29725

19. 5,6-dihydro-5-fluorouracil amidohydrolase
   5,6-Dihydro-5-fluorouracil + H2O <-> alpha-Fluoro-beta-ureidopropionic acid + H+  (cytosol)
   Genes: SEEN447_RS42215

20. 5-deoxy-5-fluorocytidine aminohydrolase
   5-Deoxy-5-fluorocytidine + H2O + H+ <-> 5-Deoxy-5-fluorouridine + Ammonium  (cytosol)
   Genes: SEEN447_RS28545

21. N-Formimino-L-aspartate iminohydrolase
   H2O + N-Formimino-L-aspartate <-> N-Formyl-L-aspartate + Ammonium  (cytosol)
   Genes: SEEN447_RS28620

22. ATP:5-fluorodeoxyuridine 5-phosphotransferase
   5-Fluorodeoxyuridine + ATP <-> 5-Fluorodeoxyuridine monophosphate + ADP  (cytosol)
   Genes: WP_001173663.1

23. 5-fluoromuconolactone lyase (decyclizing)
   2-Fluoro-cis,cis-muconate + H+ <-> 5-Fluoromuconolactone  (cytosol)
   Genes: WP_001129708.1

24. ATP:5-fluorouridine 5-phosphotransferase
   5-Fluorouridine + ATP <-> 5-Fluorouridine monophosphate + ADP  (cytosol)
   Genes: WP_000806790.1 or SEEN447_RS40995

25. 5-fluorouridine monophosphate:diphosphate phospho-alpha-D-ribosyl-transferase
   5-Fluorouracil + H+ + 5-Phospho-alpha-D-ribose 1-diphosphate <-> 5-Fluorouridine monophosphate + Diphosphate  (cytosol)
   Genes: WP_000334205.1 or SEEN447_RS26800

26. ATP:guanidinoethyyl-methyl-phosphate phosphotransferase
   ATP + Guanidinoethyl methyl phosphate <-> ADP + H+ + N-Phosphoguanidinoethyl methyl phosphate  (cytosol)
   Genes: SEEN447_RS42090 or WP_000529555.1

27. Trichloroethanol:NAD+ Oxidoreductase, EC 1.1.1.1
   Chloral Hydrate + H+ + NADH -> Trichloroethanol + H2O + NAD+  (cytosol)
   Genes: SEEN447_RS28905 or WP_000152553.1 or SEEN447_RS29795 or SEEN447_RS25135 or WP_000864926.1 or WP_000645183.1
   KEGG R07105

28. 4-Hydroxymethylsalicylaldehyde: NAD+ Oxidoreductase
   2-Hydroxy-4-hydroxymethyl-benzaldehyde + H2O + NAD+ <-> 4-Hydroxymethylsalicylate + 2 H+ + NADH  (cytosol)
   Genes: SEEN447_RS43250 or WP_001289141.1 or WP_000799940.1

29. 1-Hydroxy-2-naphthaldehyde: NAD+ Oxidoreductase
   1-Hydroxy-2-naphthaldehyde + H2O + NAD+ <-> 1-Hydroxy-2-naphthoate + 2 H+ + NADH  (cytosol)
   Genes: WP_000799940.1 or WP_001289141.1 or SEEN447_RS43250

30. 2-hydroxy-6-oxocyclohexane-1-carbonyl-CoA hydrolase (decyclizing)
   6-Oxo-2-hydroxycyclohexane-1-carboxyl-CoA + H2O <-> 3-Hydroxypimelyl-CoA + H+  (cytosol)
   Genes: WP_000425488.1 or SEEN447_RS34210

31. 6-oxocyclohex-1-ene-1-carbonyl-CoA hydrolase (decyclizing)
   6-Ketoxycyclohex-1-ene-1-carboxyl-CoA + 2 H2O <-> 3-Hydroxypimelyl-CoA + H+  (cytosol)
   Genes: SEEN447_RS35025

32. 4-hydroxy-5-phenyltetrahydro-1,3-oxazin-2-one:NAD+ oxidoreductase
   4-Hydroxy-5-phenyltetrahydro-1,3-oxazin-2-one + NAD+ <-> 5-Phenyl-1,3-oxazinane-2,4-dione + H+ + NADH  (cytosol)
   Genes: SEEN447_RS28905 or WP_000152553.1 or WP_000864926.1 or SEEN447_RS25135 or SEEN447_RS29795 or WP_000645183.1

33. 3-Isopropylbut-3-enoyl-CoA thioesterase
   3-Isopropylbut-3-enoyl-CoA + H2O <-> 3-Isopropylbut-3-enoic acid + CoA + 2 H+  (cytosol)
   Genes: WP_000425488.1 or SEEN447_RS34210

34. 4-Isopropenyl-2-oxy-cyclohexanecarboxyl-CoA Hydrolase
   4-Isopropenyl-2-ketocyclohexane-1-carboxyl-CoA + H2O <-> 3-Isopropenylpimelyl-CoA + H+  (cytosol)
   Genes: SEEN447_RS35025

35. 2-Ketocyclohexane-1-carboxyl-CoA Hydrolase
   2-Oxocyclohexane-1-carbonyl-CoA + H2O <-> 2 H+ + Pimeloyl-CoA  (cytosol)
   Genes: SEEN447_RS34210 or WP_000425488.1

36. ATP:5-methyldeoxycytidine-5-phosphate phosphotransferase
   ATP + Deoxy-5-methylcytidylate <-> 5-Methyldeoxycytidine diphosphate + ADP  (cytosol)
   Genes: WP_000224567.1

37. 3-Methylsalicylaldehyde: NAD+ Oxidoreductase
   H2O + 2-Hydroxy-3-methylbenzaldehyde + NAD+ <-> 3-Methylsalicylate + 2 H+ + NADH  (cytosol)
   Genes: SEEN447_RS43250 or WP_001289141.1 or WP_000799940.1

38. 1-Naphthaldehyde: NAD+ Oxidoreductase
   1-Naphthaldehyde + H2O + NAD+ <-> alpha-Naphthoic acid + 2 H+ + NADH  (cytosol)
   Genes: WP_000799940.1 or WP_001289141.1 or SEEN447_RS43250

39. 2-Naphthaldehyde: NAD+ Oxidoreductase
   2-Naphthaldehyde + H2O + NAD+ <-> beta-Naphthoic acid + 2 H+ + NADH  (cytosol)
   Genes: SEEN447_RS43250 or WP_000799940.1 or WP_001289141.1

40. 6-Oxo-2-hydroxy-7-(4-chlorophenyl)-3,8,8-trichloroocta-2E,4E,7E-trienoate hydrolase
   6-Oxo-2-hydroxy-7-(4-chlorophenyl)-3,8,8-trichloroocta-2E,4E,7E- trienoate + H2O <-> 2-(4-Chlorophenyl)-3,3-dichloropropenoate + H+ + 2-Hydroxy-3-chloropenta-2,4-dienoate  (cytosol)
   Genes: SEEN447_RS35025

41. Penicillin hydrolase
   H2O + Penicillin <-> H+ + Penicilloic acid  (cytosol)
   Genes: SEEN447_RS42215

42. Penicillin G Hydrolase
   H2O + Penicillin G -> Benzylpenicilloic acid + H+  (cytosol)
   Genes: SEEN447_RS42215

43. Paraoxon Hydrolase
   H2O + Paraoxon <-> 4-nitrophenolate + Diethylphosphoric acid + H+  (cytosol)
   Genes: WP_001530701.1 or SEEN447_RS44405

44. Parathion Hydrolase
   H2O + Parathion <-> 4-nitrophenolate + Diethylthiophosphoric acid + H+  (cytosol)
   Genes: WP_001530701.1 or SEEN447_RS44405

45. 2-phenyl-1,3-propanediol monocarbamate:NAD+ oxidoreductase
   2-Phenyl-1,3-propanediol monocarbamate + NAD+ <-> 3-Carbamoyl-2-phenylpropionaldehyde + H+ + NADH  (cytosol)
   Genes: WP_000645183.1 or WP_000864926.1 or SEEN447_RS29795 or SEEN447_RS25135 or WP_000152553.1 or SEEN447_RS28905

46. trans-3-Chloro-2-propene-1-ol:NAD+ oxidoreductase
   NAD+ + trans-3-Chloro-2-propene-1-ol <-> H+ + NADH + trans-3-Chloroallyl aldehyde  (cytosol)
   Genes: WP_000152553.1 or SEEN447_RS28905 or WP_000864926.1 or SEEN447_RS29795 or SEEN447_RS25135 or WP_000645183.1

47. 6-thioinosine 5-monophosphate:NAD+ oxidoreductase
   6-Thioinosine 5-monophosphate + H2O + NAD+ <-> 6-Thioxanthine 5-monophosphate + H+ + NADH  (cytosol)
   Genes: WP_000944174.1

48. ATP:viomycin O-phosphotransferase
   ATP + Viomycin <-> ADP + H+ + O-Phosphoviomycin  (cytosol)
   Genes: WP_000002900.1 or SEEN447_RS39430